# Cardiolipin Biosynthesis CL(i-14:0/i-17:0/i-21:0/i-24:0) (PW477583)

Organism: Homo sapiens
Category: Metabolic

## Reactions among these elements
1. Dihydroxyacetone phosphate + NADH => Glycerol 3-phosphate + NAD; catalysed by Glycerol-3-phosphate dehydrogenase [NAD(+)], cytoplasmic (GPD1)
2. Isotetradecanoyl-CoA + Glycerol 3-phosphate => Coenzyme A + LysoPA(i-14:0/0:0); catalysed by Glycerol-3-phosphate acyltransferase (GPAM)
3. LysoPA(i-14:0/0:0) + Isoheptadecanoyl-CoA => PA(i-14:0/i-17:0) + Coenzyme A; catalysed by 1-Acyl-sn-glycerol-3-phosphate acyltransferase epsilon (AGPAT5)
4. Cytidine triphosphate + PA(i-14:0/i-17:0) => Pyrophosphate + CDP-DG(i-14:0/i-17:0); catalysed by Phosphatidate cytidylyltransferase 2 (CDS2)
5. CDP-DG(i-14:0/i-17:0) + Glycerol 3-phosphate => PGP(i-14:0/i-17:0) + Cytidine monophosphate; catalysed by CDP-diacylglycerol--glycerol-3-phosphate 3-phosphatidyltransferase, mitochondrial (PGS1)

## Proteins
Glycerol-3-phosphate dehydrogenase [NAD(+)], cytoplasmic (GPD1, P21695); 1-Acyl-sn-glycerol-3-phosphate acyltransferase epsilon (AGPAT5, Q9NUQ2); Phosphatidate cytidylyltransferase 2 (CDS2, O95674); CDP-diacylglycerol--glycerol-3-phosphate 3-phosphatidyltransferase, mitochondrial (PGS1, Q32NB8); Phosphatidylglycerophosphatase and protein-tyrosine phosphatase 1 (PTPMT1, Q8WUK0); Cardiolipin synthase (CRLS1, Q9UJA2); Glycerol-3-phosphate acyltransferase

## Genes in the diagram
GPAM

## Metabolites
CDP-DG(i-14:0/i-17:0); CDP-DG(i-21:0/i-24:0); Coenzyme A; Cytidine monophosphate; Cytidine triphosphate; Dihydroxyacetone phosphate; Glycerol 3-phosphate; Hydrogen Ion; Isoheptadecanoyl-CoA; Isotetradecanoyl-CoA; LysoPA(i-14:0/0:0); NAD; NADH; PA(i-14:0/i-17:0); PG(16:0/16:0); PGP(i-14:0/i-17:0); Phosphate; Pyrophosphate; Water

## Summary
Cardiolipin (CL) is an important component of the inner mitochondrial membrane where it constitutes about 20% of the total lipid composition. It is essential for the optimal function of numerous enzymes that are involved in mitochondrial energy metabolism (Wikipedia). Cardiolipin biosynthesis occurs mainly in the mitochondria, but there also exists an alternative synthesis route for CDP-diacylglycerol that takes place in the endoplasmic reticulum. This second route may supplement this pathway. All membrane-localized enzymes are coloured dark green in the image. First, dihydroxyacetone phosphate (or glycerone phosphate) from glycolysis is used by the cytosolic enzyme glycerol-3-phosphate dehydrogenase [NAD(+)] to synthesize sn-glycerol 3-phosphate. Second, the mitochondrial outer membrane enzyme glycerol-3-phosphate acyltransferase esterifies an acyl-group to the sn-1 position of sn-glycerol 3-phosphate to form 1-acyl-sn-glycerol 3-phosphate (lysophosphatidic acid or LPA). Third, the enzyme 1-acyl-sn-glycerol-3-phosphate acyltransferase converts LPA into phosphatidic acid (PA or 1,2-diacyl-sn-glycerol 3-phosphate) by esterifying an acyl-group to the sn-2 position of the glycerol backbone. PA is then transferred to the inner mitochondrial membrane to continue cardiolipin synthesis. Fourth, magnesium-dependent phosphatidate cytidylyltransferase catalyzes the conversion of PA into CDP-diacylglycerol. Fifth, CDP-diacylglycerol--glycerol-3-phosphate 3-phosphatidyltransferase synthesizes phosphatidylglycerophosphate (PGP). Sixth, phosphatidylglycerophosphatase and protein-tyrosine phosphatase dephosphorylates PGP to form phosphatidylglycerol (PG). Last, cardiolipin synthase catalyzes the synthesis of cardiolipin by transferring a phosphatidyl group from a second CDP-diacylglycerol to PG. It requires a divalent metal cation cofactor.

## References
PMID 16678169, PMID 21173190, PMID 22409430, PMID 18238778, PMID 16460752